One subsystem of AGORA2 Bacillus atrophaeus str Dugway, a genome-scale metabolic model of Bacillus atrophaeus str Dugway, version 2.01: 188 reactions and 74 genes (part 1 of 2).

reaction | equation | compartment | EC | gene rule | PMID
anteisoheptadecanoyl-UDP-glucosyltransferase (monoglucosyl) | 1,2-Dianteisoheptadecanoyl-sn-glycerol + UDPglucose <=> proton + Monoglucosyl-1,2 dianteisoheptadecanoylglycerol + UDP | cytosol | - | BATR_RS17290 or BATR_RS08570 | -
anteisoheptadecanoyl-UDP-glucosyltransferase (diglucosyl) | Monoglucosyl-1,2 dianteisoheptadecanoylglycerol + UDPglucose <=> Diglucosyl-1,2 dianteisoheptadecanoylglycerol + proton + UDP | cytosol | - | BATR_RS08570 or BATR_RS17290 | -
14-methyl-hexa-decanoyl-ACP[acyl-carrier-protein] transferase | 14-methyl-hexa-decanoyl-ACP + Coenzyme A <=> acyl carrier protein + fa12coa,Anteiso-C17:0 CoA Anteisoheptadecanoyl-CoA | cytosol | 2.3.1.180 | BATR_RS15485 or BATR_RS15490 or BATR_RS15495 or BATR_RS20135 or WP_003325992.1 or WP_003328849.1 or WP_003328979.1 or BATR_RS09875 | -
2-methylbutanoyl-CoA[acyl-carrier-protein] transferase | 2-methylbutanoyl-CoA(4-) + acyl carrier protein <=> 2-methylbutanoyl-ACP,2-methylbutyryl-ACP + Coenzyme A | cytosol | 2.3.1.180 | BATR_RS15490 or BATR_RS15485 or WP_003328849.1 or BATR_RS09875 or WP_003328979.1 or BATR_RS20135 or BATR_RS15495 or WP_003325992.1 | -
12-methyl-tetra-decanoyl-ACP[acyl-carrier-protein] transferase | 12-methyl-tetra-decanoyl-ACP + Coenzyme A <=> acyl carrier protein + fa4coa,Anteiso-C15:0 CoA Anteisopentadecanoyl-CoA | cytosol | 2.3.1.180 | BATR_RS15490 or BATR_RS15485 or WP_003328979.1 or BATR_RS09875 or WP_003328849.1 or WP_003325992.1 or BATR_RS20135 or BATR_RS15495 | -
2-methylpropionyl-CoA[acyl-carrier-protein] transferase | acyl carrier protein + isobutyryl-CoA(4-) <=> 2-methylpropionyl-ACP,isobutyryl-ACP + Coenzyme A | cytosol | 2.3.1.180 | BATR_RS15490 or BATR_RS15485 or WP_003328849.1 or BATR_RS09875 or WP_003328979.1 or BATR_RS20135 or BATR_RS15495 or WP_003325992.1 | -
14-methyl-pentadecanoyl-ACP[acyl-carrier-protein] transferase | 14-methyl-pentadecanoyl-ACP + Coenzyme A <=> acyl carrier protein + fa6coa,Iso-C16:0 CoA Isohexadecanoyl-CoA | cytosol | 2.3.1.180 | BATR_RS15490 or BATR_RS15485 or WP_003328849.1 or BATR_RS09875 or WP_003328979.1 or BATR_RS15495 or BATR_RS20135 or WP_003325992.1 | -
15-methyl-hexa-decanoyl-ACP[acyl-carrier-protein] transferase | 15-methyl-hexa-decanoyl-ACP + Coenzyme A <=> acyl carrier protein + fa11coa, Iso-C17:0 CoA Isoheptadecanoyl-CoA | cytosol | 2.3.1.180 | BATR_RS15490 or BATR_RS15485 or WP_003328849.1 or BATR_RS09875 or WP_003328979.1 or BATR_RS20135 or BATR_RS15495 or WP_003325992.1 | -
13-methyl-tetra-decanoyl-ACP[acyl-carrier-protein] transferase | 13-methyl-tetra-decanoyl-ACP + Coenzyme A <=> acyl carrier protein + fa3coa,Iso-C15:0 CoA Isopentadecanoyl-CoA | cytosol | 2.3.1.180 | BATR_RS15485 or BATR_RS15490 or WP_003325992.1 or BATR_RS15495 or BATR_RS20135 or WP_003328979.1 or BATR_RS09875 or WP_003328849.1 | -
12-methyl-tridecanoyl-ACP[acyl-carrier-protein] transferase | 12-methyl-tridecanoyl-ACP + Coenzyme A <=> acyl carrier protein + fa1coa,Iso-C14:0 CoA Isotetradecanoyl-CoA | cytosol | 2.3.1.180 | WP_003325992.1 or BATR_RS20135 or BATR_RS15495 or WP_003328979.1 or BATR_RS09875 or WP_003328849.1 or BATR_RS15485 or BATR_RS15490 | -
3-methylbutanoyl-CoA[acyl-carrier-protein] transferase | acyl carrier protein + Isovaleryl-CoA <=> 3-methylbutanoyl-ACP,isovaleryl-ACP + Coenzyme A | cytosol | 2.3.1.180 | WP_003328849.1 or WP_003328979.1 or BATR_RS09875 or BATR_RS20135 or BATR_RS15495 or WP_003325992.1 or BATR_RS15490 or BATR_RS15485 | -
hexadecanoyl-ACP[acyl-carrier-protein] transferase | Coenzyme A + Palmitoyl-ACP (n-C16:0ACP) <=> acyl carrier protein + Palmitoyl-CoA (n-C16:0CoA) | cytosol | 2.3.1.180 | WP_003328849.1 or BATR_RS09875 or WP_003328979.1 or BATR_RS20135 or BATR_RS15495 or WP_003325992.1 or BATR_RS15490 or BATR_RS15485 | -
stearyl-ACP[acyl-carrier-protein] transferase | Coenzyme A + Octadecanoyl-ACP (n-C18:0ACP) <=> acyl carrier protein + Stearoyl-CoA (n-C18:0CoA) | cytosol | 2.3.1.180 | BATR_RS09875 or WP_003328979.1 or WP_003328849.1 or WP_003325992.1 or BATR_RS20135 or BATR_RS15495 or BATR_RS15490 or BATR_RS15485 | -
tetradecanoyl-ACP[acyl-carrier-protein] transferase | Coenzyme A + Myristoyl-ACP (n-C14:0ACP) <=> acyl carrier protein + Tetradecanoyl-CoA (n-C14:0CoA) | cytosol | 2.3.1.180 | WP_003328849.1 or WP_003328979.1 or BATR_RS09875 or BATR_RS20135 or BATR_RS15495 or WP_003325992.1 or BATR_RS15490 or BATR_RS15485 | -
myristoyl-1-acylglycerol-3-phosphate O-acyltransferase | 1-tetradecanoyl-sn-glycerol 3-phosphate + Tetradecanoyl-CoA (n-C14:0CoA) => Coenzyme A + 1,2-ditetradecanoyl-sn-glycerol 3-phosphate | cytosol | 2.3.1.51 | BATR_RS11845 or AAHT65_RS12060 | -
CDP-diacylglycerol synthetase (n-C14:0) | CTP + proton + 1,2-ditetradecanoyl-sn-glycerol 3-phosphate => CDP-1,2-ditetradecanoylglycerol + Diphosphate | cytosol | 2.7.7.41 | WP_003328909.1 or BATR_RS15210 | -
Phosphatidylglycerol synthase (n-C14:0) | CDP-1,2-ditetradecanoylglycerol + Glycerol 3-phosphate => CMP + proton + Phosphatidylglycerophosphate (ditetradecanoyl, n-C14:0) | cytosol | 2.7.8.5 | pgsA or BATR_RS15390 | -
phosphatidylglycerol phosphate phosphatase (n-C14:0) | Water + Phosphatidylglycerophosphate (ditetradecanoyl, n-C14:0) => Phosphatidylglycerol (ditetradecanoyl, n-C14:0) + hydrogenphosphate | cytosol | 3.1.3.27 | AAHT65_RS01945 or WP_003325703.1 | -
myristoyl-cardiolipin synthase | 2 Phosphatidylglycerol (ditetradecanoyl, n-C14:0) <=> cardiolipin (tetratetradecanoyl, n-C14:0) + Glycerol | cytosol | 2.7.8.- | BATR_RS12745 or BATR_RS12450 or BATR_RS12770 | -
palmitoyl-cardiolipin synthase | 2 Phosphatidylglycerol (dihexadecanoyl, n-C16:0) <=> cardiolipin (tetrahexadecanoyl, n-C16:0) + Glycerol | cytosol | 2.7.8.- | BATR_RS12450 or BATR_RS12770 or BATR_RS12745 | -
stearoyl-cardiolipin synthase | 2 Phosphatidylglycerol (dioctadecanoyl, n-C18:0) <=> cardiolipin (tetraoctadecanoyl, n-C18:0) + Glycerol | cytosol | 2.7.8.- | BATR_RS12450 or BATR_RS12770 or BATR_RS12745 | -
anteisopentadecanoyl-cardiolipin synthase | 2 Phosphatidylglycerol (12-methyl-tetradecanoyl, anteiso-C15) <=> cardiolipin (12-methyl-tetradecanoyl, anteiso-C15) + Glycerol | cytosol | 2.7.8.- | BATR_RS12770 or BATR_RS12450 or BATR_RS12745 | -
anteisoheptadecanoyl-cardiolipin synthase | 2 Phosphatidylglycerol (14-methyl-hexadecanoyl, anteiso-C17) <=> cardiolipin (14-methyl-hexadecanoyl, anteiso-C17) + Glycerol | cytosol | 2.7.8.- | BATR_RS12745 or BATR_RS12770 or BATR_RS12450 | -
isotetradecanoyl-cardiolipin synthase | 2 Phosphatidylglycerol (12-methyltridecanoyl, iso-C14) <=> cardiolipin (12-methyl-tridecanoyl, iso-C14) + Glycerol | cytosol | 2.7.8.- | BATR_RS12450 or BATR_RS12770 or BATR_RS12745 | -
isopentadecanoyl-cardiolipin synthase | 2 Phosphatidylglycerol (13-methyltetradecanoyl, iso-C15) <=> cardiolipin (13-methyl-tetradecanoyl, iso-C15) + Glycerol | cytosol | 2.7.8.- | BATR_RS12745 or BATR_RS12770 or BATR_RS12450 | -
isohexadecanoyl-cardiolipin synthase | 2 Phosphatidylglycerol (14-methylpentadecanoyl, iso-C16) <=> cardiolipin (14-methyl-pentadecanoyl, iso-C16) + Glycerol | cytosol | 2.7.8.- | BATR_RS12745 or BATR_RS12770 or BATR_RS12450 | -
isoheptadecanoyl-cardiolipin synthase | 2 Phosphatidylglycerol (15-methyl-hexadecanoyl, iso-C17) <=> cardiolipin (15-methyl-hexadecanoyl, iso-C17) + Glycerol | cytosol | 2.7.8.- | BATR_RS12450 or BATR_RS12770 or BATR_RS12745 | -
Glycerol dehydrogenase | Glycerol + Nicotinamide adenine dinucleotide => glycerone + proton + Nicotinamide adenine dinucleotide - reduced | cytosol | 1.1.1.6 | (WP_034718396.1 or BATR_RS01695 or BATR_RS07380) or (BATR_RS07380 or WP_034718396.1 or BATR_RS01695) | -
Glycerol Kinase | ATP + Glycerol => ADP + Glycerol 3-phosphate + proton | cytosol | 2.7.1.30 | BATR_RS11700 or WP_003327832.1 | -
glycerol-3-phosphate acyltransferase (C12:0) | Dodecanoyl-ACP (n-C12:0ACP) + Glycerol 3-phosphate => 1-acyl-sn-glycerol 3-phosphate(2-) + acyl carrier protein | cytosol | 2.3.1.15 | plsY or (BATR_RS09870 and BATR_RS14575) | -
1-tetradecanoyl-sn-glycerol 3-phosphate O-acyltransferase (n-C12:0) | 1-acyl-sn-glycerol 3-phosphate(2-) + Dodecanoyl-ACP (n-C12:0ACP) => acyl carrier protein + 1,2-didodecanoyl-sn-glycerol 3-phosphate | cytosol | 2.3.1.51 | AAHT65_RS12060 or BATR_RS11845 | -
CDP-diacylglycerol synthetase (n-C12:0) | CTP + proton + 1,2-didodecanoyl-sn-glycerol 3-phosphate => CDP-1,2-didodecanoylglycerol + Diphosphate | cytosol | 2.7.7.41 | WP_003328909.1 or BATR_RS15210 | -
Phosphatidylglycerol synthase (n-C12:0) | CDP-1,2-didodecanoylglycerol + Glycerol 3-phosphate => CMP + proton + Phosphatidylglycerophosphate (didodecanoyl, n-C12:0) | cytosol | 2.7.8.5 | pgsA or BATR_RS15390 | -
phosphatidylglycerol phosphate phosphatase (n-C14:0) | Water + Phosphatidylglycerophosphate (didodecanoyl, n-C12:0) => Phosphatidylglycerol (didodecanoyl, n-C12:0) + hydrogenphosphate | cytosol | 3.1.3.27 | AAHT65_RS01945 or WP_003325703.1 | -
Lysophospholipase L1 (2-acylglycerophosphotidate, n-C12:0) | 1-acyl-sn-glycerol 3-phosphate(2-) + Water => laurate + Glycerol 3-phosphate + proton | cytosol | 3.1.1.5 | BATR_RS14120 | -
glycerol-3-phosphate acyltransferase (C14:0) | Glycerol 3-phosphate + Myristoyl-ACP (n-C14:0ACP) => 1-tetradecanoyl-sn-glycerol 3-phosphate + acyl carrier protein | cytosol | 2.3.1.15 | plsY or (BATR_RS14575 and BATR_RS09870) | -
1-tetradecanoyl-sn-glycerol 3-phosphate O-acyltransferase (n-C14:0) | 1-tetradecanoyl-sn-glycerol 3-phosphate + Myristoyl-ACP (n-C14:0ACP) => acyl carrier protein + 1,2-ditetradecanoyl-sn-glycerol 3-phosphate | cytosol | 2.3.1.51 | BATR_RS11845 or AAHT65_RS12060 | -
Lysophospholipase L1 (2-acylglycerophosphotidate, n-C14:0) | 1-tetradecanoyl-sn-glycerol 3-phosphate + Water => Glycerol 3-phosphate + proton + tetradecanoate (n-C14:0) | cytosol | 3.1.1.5 | BATR_RS14120 | -
glycerol-3-phosphate acyltransferase (C14:1) | Glycerol 3-phosphate + cis-tetradec-7-enoyl-[acyl-carrier protein] (n-C14:1) => 1-tetradec-7-enoyl-sn-glycerol 3-phosphate + acyl carrier protein | cytosol | 2.3.1.15 | plsY or (BATR_RS09870 and BATR_RS14575) | -
1-tetradec-7-enoyl-sn-glycerol 3-phosphate O-acyltransferase (n-C14:1) | 1-tetradec-7-enoyl-sn-glycerol 3-phosphate + cis-tetradec-7-enoyl-[acyl-carrier protein] (n-C14:1) => acyl carrier protein + 1,2-ditetradec-7-enoyl-sn-glycerol 3-phosphate | cytosol | 2.3.1.51 | AAHT65_RS12060 or BATR_RS11845 | -
CDP-diacylglycerol synthetase (n-C14:1) | CTP + proton + 1,2-ditetradec-7-enoyl-sn-glycerol 3-phosphate => CDP-1,2-ditetradec-7-enoylglycerol + Diphosphate | cytosol | 2.7.7.41 | WP_003328909.1 or BATR_RS15210 | -
Phosphatidylglycerol synthase (n-C14:1) | CDP-1,2-ditetradec-7-enoylglycerol + Glycerol 3-phosphate => CMP + proton + Phosphatidylglycerophosphate (ditetradec-7-enoyl, n-C14:1) | cytosol | 2.7.8.5 | pgsA or BATR_RS15390 | -
phosphatidylglycerol phosphate phosphatase (n-C14:1) | Water + Phosphatidylglycerophosphate (ditetradec-7-enoyl, n-C14:1) => Phosphatidylglycerol (ditetradec-7-enoyl, n-C14:1) + hydrogenphosphate | cytosol | 3.1.3.27 | AAHT65_RS01945 or WP_003325703.1 | -
Lysophospholipase L1 (2-acylglycerophosphotidate, n-C14:1) | 1-tetradec-7-enoyl-sn-glycerol 3-phosphate + Water => Glycerol 3-phosphate + proton + tetradecenoate (n-C14:1) | cytosol | 3.1.1.5 | BATR_RS14120 | -
glycerol-3-phosphate acyltransferase (C16:0) | Glycerol 3-phosphate + Palmitoyl-ACP (n-C16:0ACP) => 1-hexadecanoyl-sn-glycerol 3-phosphate + acyl carrier protein | cytosol | 2.3.1.15 | plsY or (BATR_RS09870 and BATR_RS14575) | -
palmitoyl-1-acylglycerol-3-phosphate O-acyltransferase | 1-hexadecanoyl-sn-glycerol 3-phosphate + Palmitoyl-CoA (n-C16:0CoA) => Coenzyme A + 1,2-dihexadecanoyl-sn-glycerol 3-phosphate | cytosol | 2.3.1.51 | AAHT65_RS12060 or BATR_RS11845 | -
CDP-diacylglycerol synthetase (n-C16:0) | CTP + proton + 1,2-dihexadecanoyl-sn-glycerol 3-phosphate => CDP-1,2-dihexadecanoylglycerol + Diphosphate | cytosol | 2.7.7.41 | WP_003328909.1 or BATR_RS15210 | -
Phosphatidylglycerol synthase (n-C16:0) | CDP-1,2-dihexadecanoylglycerol + Glycerol 3-phosphate => CMP + proton + Phosphatidylglycerophosphate (dihexadecanoyl, n-C16:0) | cytosol | 2.7.8.5 | BATR_RS15390 or pgsA | -
phosphatidylglycerol phosphate phosphatase (n-C16:0) | Water + Phosphatidylglycerophosphate (dihexadecanoyl, n-C16:0) => Phosphatidylglycerol (dihexadecanoyl, n-C16:0) + hydrogenphosphate | cytosol | 3.1.3.27 | AAHT65_RS01945 or WP_003325703.1 | -
1-hexadecanoyl-sn-glycerol 3-phosphate O-acyltransferase (n-C16:0) | 1-hexadecanoyl-sn-glycerol 3-phosphate + Palmitoyl-ACP (n-C16:0ACP) => acyl carrier protein + 1,2-dihexadecanoyl-sn-glycerol 3-phosphate | cytosol | 2.3.1.51 | AAHT65_RS12060 or BATR_RS11845 | -
Lysophospholipase L1 (2-acylglycerophosphotidate, n-C16:0) | 1-hexadecanoyl-sn-glycerol 3-phosphate + Water => Glycerol 3-phosphate + proton + Hexadecanoate (n-C16:0) | cytosol | 3.1.1.5 | BATR_RS14120 | -
glycerol-3-phosphate acyltransferase (C16:1) | Glycerol 3-phosphate + cis-hexadec-9-enoyl-[acyl-carrier protein] (n-C16:1) => 1-hexadec-9-enoyl-sn-glycerol 3-phosphate + acyl carrier protein | cytosol | 2.3.1.15 | plsY or (BATR_RS09870 and BATR_RS14575) | -
1-hexadec-7-enoyl-sn-glycerol 3-phosphate O-acyltransferase (n-C16:1) | 1-hexadec-9-enoyl-sn-glycerol 3-phosphate + cis-hexadec-9-enoyl-[acyl-carrier protein] (n-C16:1) => acyl carrier protein + 1,2-dihexadec-9-enoyl-sn-glycerol 3-phosphate | cytosol | 2.3.1.51 | BATR_RS11845 or AAHT65_RS12060 | -
CDP-diacylglycerol synthetase (n-C16:1) | CTP + proton + 1,2-dihexadec-9-enoyl-sn-glycerol 3-phosphate => CDP-1,2-dihexadec-9-enoylglycerol + Diphosphate | cytosol | 2.7.7.41 | BATR_RS15210 or WP_003328909.1 | -
Phosphatidylglycerol synthase (n-C16:1) | CDP-1,2-dihexadec-9-enoylglycerol + Glycerol 3-phosphate => CMP + proton + Phosphatidylglycerophosphate (dihexadec-9-enoyl, n-C16:1) | cytosol | 2.7.8.5 | BATR_RS15390 or pgsA | -
phosphatidylglycerol phosphate phosphatase (n-C16:1) | Water + Phosphatidylglycerophosphate (dihexadec-9-enoyl, n-C16:1) => Phosphatidylglycerol (dihexadec-9-enoyl, n-C16:1) + hydrogenphosphate | cytosol | 3.1.3.27 | WP_003325703.1 or AAHT65_RS01945 | -
Lysophospholipase L1 (2-acylglycerophosphotidate, n-C16:1) | 1-hexadec-9-enoyl-sn-glycerol 3-phosphate + Water => Glycerol 3-phosphate + proton + Hexadecenoate (n-C16:1) | cytosol | 3.1.1.5 | BATR_RS14120 | -
glycerol-3-phosphate acyltransferase (C18:0) | Glycerol 3-phosphate + Octadecanoyl-ACP (n-C18:0ACP) => 1-octadecanoyl-sn-glycerol 3-phosphate + acyl carrier protein | cytosol | 2.3.1.15 | plsY or (BATR_RS14575 and BATR_RS09870) | -
stearoyl-1-acylglycerol-3-phosphate O-acyltransferase | 1-octadecanoyl-sn-glycerol 3-phosphate + Stearoyl-CoA (n-C18:0CoA) => Coenzyme A + 1,2-dioctadecanoyl-sn-glycerol 3-phosphate | cytosol | 2.3.1.51 | BATR_RS11845 or AAHT65_RS12060 | -
CDP-diacylglycerol synthetase (n-C18:0) | CTP + proton + 1,2-dioctadecanoyl-sn-glycerol 3-phosphate => CDP-1,2-dioctadecanoylglycerol + Diphosphate | cytosol | 2.7.7.41 | BATR_RS15210 or WP_003328909.1 | -
Phosphatidylglycerol synthase (n-C18:0) | CDP-1,2-dioctadecanoylglycerol + Glycerol 3-phosphate => CMP + proton + Phosphatidylglycerophosphate (dioctadecanoyl, n-C18:0) | cytosol | 2.7.8.5 | BATR_RS15390 or pgsA | -
phosphatidylglycerol phosphate phosphatase (n-C18:0) | Water + Phosphatidylglycerophosphate (dioctadecanoyl, n-C18:0) => Phosphatidylglycerol (dioctadecanoyl, n-C18:0) + hydrogenphosphate | cytosol | 3.1.3.27 | WP_003325703.1 or AAHT65_RS01945 | -
Phosphatidylserine syntase (n-C18:0) | CDP-1,2-dioctadecanoylglycerol + L-serine => CMP + proton + phosphatidylserine (dioctadecanoyl, n-C18:0) | cytosol | 2.7.8.8 | - | -
Phosphatidylserine decarboxylase (n-C18:0) | proton + phosphatidylserine (dioctadecanoyl, n-C18:0) => Carbon dioxide + phosphatidylethanolamine (dioctadecanoyl, n-C18:0) | cytosol | 4.1.1.65 | BATR_RS07410 or WP_003327937.1 | -
1-octadecanoyl-sn-glycerol 3-phosphate O-acyltransferase (n-C18:0) | 1-octadecanoyl-sn-glycerol 3-phosphate + Octadecanoyl-ACP (n-C18:0ACP) => acyl carrier protein + 1,2-dioctadecanoyl-sn-glycerol 3-phosphate | cytosol | 2.3.1.51 | BATR_RS11845 or AAHT65_RS12060 | -
Lysophospholipase L1 (2-acylglycerophosphotidate, n-C18:0) | 1-octadecanoyl-sn-glycerol 3-phosphate + Water => Glycerol 3-phosphate + proton + octadecanoate (n-C18:0) | cytosol | 3.1.1.5 | BATR_RS14120 | -
glycerol-3-phosphate acyltransferase (C18:1) | Glycerol 3-phosphate + cis-octadec-11-enoyl-[acyl-carrier protein] (n-C18:1) => 1-octadec-11-enoyl-sn-glycerol 3-phosphate + acyl carrier protein | cytosol | 2.3.1.15 | plsY or (BATR_RS14575 and BATR_RS09870) | -
1-octadec-7-enoyl-sn-glycerol 3-phosphate O-acyltransferase (n-C18:1) | 1-octadec-11-enoyl-sn-glycerol 3-phosphate + cis-octadec-11-enoyl-[acyl-carrier protein] (n-C18:1) => acyl carrier protein + 1,2-dioctadec-11-enoyl-sn-glycerol 3-phosphate | cytosol | 2.3.1.51 | AAHT65_RS12060 or BATR_RS11845 | -
CDP-diacylglycerol synthetase (n-C18:1) | CTP + proton + 1,2-dioctadec-11-enoyl-sn-glycerol 3-phosphate => CDP-1,2-dioctadec-11-enoylglycerol + Diphosphate | cytosol | 2.7.7.41 | WP_003328909.1 or BATR_RS15210 | -
Phosphatidylglycerol synthase (n-C18:1) | CDP-1,2-dioctadec-11-enoylglycerol + Glycerol 3-phosphate => CMP + proton + Phosphatidylglycerophosphate (dioctadec-11-enoyl, n-C18:1) | cytosol | 2.7.8.5 | BATR_RS15390 or pgsA | -
phosphatidylglycerol phosphate phosphatase (n-C18:1) | Water + Phosphatidylglycerophosphate (dioctadec-11-enoyl, n-C18:1) => Phosphatidylglycerol (dioctadec-11-enoyl, n-C18:1) + hydrogenphosphate | cytosol | 3.1.3.27 | WP_003325703.1 or AAHT65_RS01945 | -
Lysophospholipase L1 (2-acylglycerophosphotidate, n-C18:1) | 1-octadec-11-enoyl-sn-glycerol 3-phosphate + Water => Glycerol 3-phosphate + proton + octadecenoate (n-C18:1) | cytosol | 3.1.1.5 | BATR_RS14120 | -
anteisopentadecanoyl-glycerol-3-phosphate O-acyltransferase | fa4coa,Anteiso-C15:0 CoA Anteisopentadecanoyl-CoA + Glycerol 3-phosphate + proton => 1-anteisopentadecanoyl-sn-glycerol 3-phosphate (12-methyl-tetradecanoyl, anteiso-C15) + Coenzyme A | cytosol | 2.3.1.15 | plsY or (BATR_RS09870 and BATR_RS14575) | -
anteisopentadecanoyl-1-acylglycerol-3-phosphate O-acyltransferase | 1-anteisopentadecanoyl-sn-glycerol 3-phosphate (12-methyl-tetradecanoyl, anteiso-C15) + fa4coa,Anteiso-C15:0 CoA Anteisopentadecanoyl-CoA => Coenzyme A + proton + 1,2-dianteisopentadecanoyl-sn-glycerol 3-phosphate (12-methyl-tetradecanoyl, anteiso-C15) | cytosol | 2.3.1.51 | BATR_RS11845 or AAHT65_RS12060 | -
anteisopentadecanoyl-phosphatidate cytidylyltransferase | CTP + proton + 1,2-dianteisopentadecanoyl-sn-glycerol 3-phosphate (12-methyl-tetradecanoyl, anteiso-C15) => CDP-1,2-dianteisopentadecanoylglycerol (12-methyl-tetradecanoyl, anteiso-C15) + Diphosphate | cytosol | 2.7.7.41 | BATR_RS15210 or WP_003328909.1 | -
anteisopentadecanoyl-CDPdiacylglycerolsn-glycerol-3-phosphate 3-phosphatidyltransferase | CDP-1,2-dianteisopentadecanoylglycerol (12-methyl-tetradecanoyl, anteiso-C15) + Glycerol 3-phosphate => CMP + proton + Phosphatidylglycerophosphate (12-methyl-tetradecanoyl, anteiso-C15) | cytosol | 2.7.8.5 | BATR_RS15390 or pgsA | -
anteisopentadecanoyl-Phosphatidylglycerophosphate phosphohydrolase | Water + Phosphatidylglycerophosphate (12-methyl-tetradecanoyl, anteiso-C15) => Phosphatidylglycerol (12-methyl-tetradecanoyl, anteiso-C15) + hydrogenphosphate | cytosol | 3.1.3.27 | AAHT65_RS01945 or WP_003325703.1 | -
anteisoheptadecanoyl-glycerol-3-phosphate O-acyltransferase | fa12coa,Anteiso-C17:0 CoA Anteisoheptadecanoyl-CoA + Glycerol 3-phosphate => 1-anteisoheptadecanoyl-sn-glycerol 3-phosphate (14-methyl-hexadecanoyl, anteiso-C17) + Coenzyme A | cytosol | 2.3.1.15 | plsY or (BATR_RS09870 and BATR_RS14575) | -
anteisoheptadecanoyl-1-acylglycerol-3-phosphate O-acyltransferase | 1-anteisoheptadecanoyl-sn-glycerol 3-phosphate (14-methyl-hexadecanoyl, anteiso-C17) + fa12coa,Anteiso-C17:0 CoA Anteisoheptadecanoyl-CoA => Coenzyme A + 1,2-dianteisoheptadecanoyl-sn-glycerol 3-phosphate (14-methyl-hexadecanoyl, anteiso-C17) | cytosol | 2.3.1.51 | AAHT65_RS12060 or BATR_RS11845 | -
anteisoheptadecanoyl-phosphatidate cytidylyltransferase | CTP + proton + 1,2-dianteisoheptadecanoyl-sn-glycerol 3-phosphate (14-methyl-hexadecanoyl, anteiso-C17) => CDP-1,2-dianteisoheptadecanoylglycerol (14-methyl-hexadecanoyl, anteiso-C17) + Diphosphate | cytosol | 2.7.7.41 | BATR_RS15210 or WP_003328909.1 | -
anteisoheptadecanoyl-CDPdiacylglycerolsn-glycerol-3-phosphate 3-phosphatidyltransferase | CDP-1,2-dianteisoheptadecanoylglycerol (14-methyl-hexadecanoyl, anteiso-C17) + Glycerol 3-phosphate => CMP + proton + Phosphatidylglycerophosphate (14-methyl-hexadecanoyl, anteiso-C17) | cytosol | 2.7.8.5 | pgsA or BATR_RS15390 | -
anteisoheptadecanoyl-Phosphatidylglycerophosphate phosphohydrolase | Water + Phosphatidylglycerophosphate (14-methyl-hexadecanoyl, anteiso-C17) => Phosphatidylglycerol (14-methyl-hexadecanoyl, anteiso-C17) + hydrogenphosphate | cytosol | 3.1.3.27 | AAHT65_RS01945 or WP_003325703.1 | -
anteisoheptadecanoyl-CDPdiacylglycerol-serine O-phosphatidyltransferase | CDP-1,2-dianteisoheptadecanoylglycerol (14-methyl-hexadecanoyl, anteiso-C17) + L-serine => CMP + proton + Phosphatidylserine (14-methyl-hexadecanoyl, anteiso-C17) | cytosol | 2.7.8.8 | - | -
anteisoheptadecanoyl-phosphatidylserine decarboxylase | proton + Phosphatidylserine (14-methyl-hexadecanoyl, anteiso-C17) => Carbon dioxide + Phosphatidylethanolamine (14-methyl-hexadecanoyl, anteiso-C17) | cytosol | 4.1.1.65 | WP_003327937.1 or BATR_RS07410 | -
isotetradecanoyl-glycerol-3-phosphate O-acyltransferase | Glycerol 3-phosphate + proton + fa1coa,Iso-C14:0 CoA Isotetradecanoyl-CoA => 1-isotetradecanoyl-sn-glycerol 3-phosphate (12-methyl-tridecanoyl, iso-C14) + Coenzyme A | cytosol | 2.3.1.15 | plsY or (BATR_RS09870 and BATR_RS14575) | -
isotetradecanoyl-1-acylglycerol-3-phosphate O-acyltransferase | 1-isotetradecanoyl-sn-glycerol 3-phosphate (12-methyl-tridecanoyl, iso-C14) + fa1coa,Iso-C14:0 CoA Isotetradecanoyl-CoA => Coenzyme A + proton + 1,2-diisotetradecanoyl-sn-glycerol 3-phosphate (12-methyl-tridecanoyl, iso-C14) | cytosol | 2.3.1.51 | BATR_RS11845 or AAHT65_RS12060 | -
isotetradecanoyl-phosphatidate cytidylyltransferase | CTP + proton + 1,2-diisotetradecanoyl-sn-glycerol 3-phosphate (12-methyl-tridecanoyl, iso-C14) => CDP-1,2-diisotetradecanoylglycerol (12-methyl-tridecanoyl, iso-C14) + Diphosphate | cytosol | 2.7.7.41 | WP_003328909.1 or BATR_RS15210 | -
isotetradecanoyl-CDPdiacylglycerolsn-glycerol-3-phosphate 3-phosphatidyltransferase | CDP-1,2-diisotetradecanoylglycerol (12-methyl-tridecanoyl, iso-C14) + Glycerol 3-phosphate => CMP + proton + Phosphatidylglycerophosphate (12-methyltridecanoyl, iso-C14) | cytosol | 2.7.8.5 | BATR_RS15390 or pgsA | -
isotetradecanoyl-Phosphatidylglycerophosphate phosphohydrolase | Water + Phosphatidylglycerophosphate (12-methyltridecanoyl, iso-C14) => Phosphatidylglycerol (12-methyltridecanoyl, iso-C14) + hydrogenphosphate | cytosol | 3.1.3.27 | WP_003325703.1 or AAHT65_RS01945 | -
isopentadecanoyl-glycerol-3-phosphate O-acyltransferase | Glycerol 3-phosphate + proton + fa3coa,Iso-C15:0 CoA Isopentadecanoyl-CoA => 1-isopentadecanoyl-sn-glycerol 3-phosphate (13-methyl-tetradecanoyl, iso-C15) + Coenzyme A | cytosol | 2.3.1.15 | plsY or (BATR_RS14575 and BATR_RS09870) | -

Subsystem: Glycerophospholipid metabolism